3-methylbutanol biosynthesis (engineered) in an organism or community that the file does not name
Subsystem of Rectum.out.p_ctg.gfa.seq.fa.len.linear.fa.bin.1402 (ParkinsonLab/ChickenGIT_modeling), a genome-scale metabolic model of an organism or community that the file does not name. It holds 17 reactions and 2 genes.

- NAD + Ethanol <=> H+ + NADH + Acetaldehyde in the cytosol. Ethanol:NAD+ oxidoreductase (EC 1.1.1.1), encoded by Rectum_out_p_ctg_gfa_seq_fa_len_linear_f_172531_174447 or Rectum_out_p_ctg_gfa_seq_fa_len_linear_f_903192_902044. KEGG R00754; MetaNetX MNXR95725.
- NAD + Glycerol <=> H+ + NADH + D-Glyceraldehyde in the cytosol. Glycerol:NAD+ oxidoreductase (EC 1.1.1.1), encoded by Rectum_out_p_ctg_gfa_seq_fa_len_linear_f_172531_174447 or Rectum_out_p_ctg_gfa_seq_fa_len_linear_f_903192_902044. KEGG R01036; MetaNetX MNXR95709.
- NAD + Retinol <=> H+ + NADH + Retinal in the cytosol. Retinol:NAD+ oxidoreductase (EC 1.1.1.1), encoded by Rectum_out_p_ctg_gfa_seq_fa_len_linear_f_172531_174447 or Rectum_out_p_ctg_gfa_seq_fa_len_linear_f_903192_902044. KEGG R02124; MetaNetX MNXR103439.
- H+ + NADH + Propanal <=> NAD + Optal in the cytosol. Propane-1,3-diol:NAD+ 1-oxidoreductase (EC 1.1.1.1), encoded by Rectum_out_p_ctg_gfa_seq_fa_len_linear_f_172531_174447 or Rectum_out_p_ctg_gfa_seq_fa_len_linear_f_903192_902044. KEGG R02377; MetaNetX MNXR95727.
- NAD + 2-phenylethanol <=> H+ + NADH + alpha-Tolualdehyde in the cytosol. Phenylethylalcohol:NAD+ oxidoreductase (EC 1.1.1.1), encoded by Rectum_out_p_ctg_gfa_seq_fa_len_linear_f_172531_174447 or Rectum_out_p_ctg_gfa_seq_fa_len_linear_f_903192_902044. KEGG R02611; MetaNetX MNXR95722.
- NAD + Tyrosol <=> H+ + NADH + 4-Hydroxyphenylacetaldehyde in the cytosol. 4-Hydroxyphenylethanol:NAD+ oxidoreductase (EC 1.1.1.1), encoded by Rectum_out_p_ctg_gfa_seq_fa_len_linear_f_172531_174447 or Rectum_out_p_ctg_gfa_seq_fa_len_linear_f_903192_902044. KEGG R04304; MetaNetX MNXR108795.
- NAD + 5beta-Cholestane-3alpha,7alpha,26-triol <=> H+ + NADH + 3alpha,7alpha-Dihydroxy-5beta-cholestan-26-al in the cytosol. rxn03282 (EC 1.1.1.1), encoded by Rectum_out_p_ctg_gfa_seq_fa_len_linear_f_172531_174447 or Rectum_out_p_ctg_gfa_seq_fa_len_linear_f_903192_902044. KEGG R04805; MetaNetX MNXR109129.
- NAD + 3,4-Dihydroxyphenylethyleneglycol <=> H+ + NADH + 3,4-Dihydroxymandelaldehyde in the cytosol. 3,4-Dihydroxyphenylethyleneglycol:NAD+ oxidoreductase (EC 1.1.1.1), encoded by Rectum_out_p_ctg_gfa_seq_fa_len_linear_f_172531_174447 or Rectum_out_p_ctg_gfa_seq_fa_len_linear_f_903192_902044. KEGG R04880; MetaNetX MNXR94833.
- NAD + Isoamyl alcohol <=> H+ + NADH + 3-Methylbutanal in the cytosol. 3-Methylbutanol:NAD(P) oxidoreductase (EC 1.1.1.1), encoded by Rectum_out_p_ctg_gfa_seq_fa_len_linear_f_172531_174447 or Rectum_out_p_ctg_gfa_seq_fa_len_linear_f_903192_902044. MetaNetX MNXR95720.
- NAD + 1-Naphthalenemethanol <=> H+ + NADH + 1-Naphthaldehyde in the cytosol. 1-hydroxymethylnaphthalene:NAD+ oxidoreductase (EC 1.1.1.1), encoded by Rectum_out_p_ctg_gfa_seq_fa_len_linear_f_172531_174447 or Rectum_out_p_ctg_gfa_seq_fa_len_linear_f_903192_902044. KEGG R06917; MetaNetX MNXR110642.
- NAD + (2-Naphthyl)methanol <=> H+ + NADH + 2-Naphthaldehyde in the cytosol. (2-naphthyl)methanol:NAD+ oxidoreductase (EC 1.1.1.1), encoded by Rectum_out_p_ctg_gfa_seq_fa_len_linear_f_172531_174447 or Rectum_out_p_ctg_gfa_seq_fa_len_linear_f_903192_902044. KEGG R06927; MetaNetX MNXR110652.
- H+ + NADH + Chloral hydrate => H2O + NAD + Trichloroethanol in the cytosol. Trichloroethanol:NAD+ oxidoreductase (EC 1.1.1.1), encoded by Rectum_out_p_ctg_gfa_seq_fa_len_linear_f_172531_174447 or Rectum_out_p_ctg_gfa_seq_fa_len_linear_f_903192_902044. KEGG R07105; MetaNetX MNXR110813.
- H+ + NADH + Aldophosphamide <=> NAD + Alcophosphamide in the cytosol. alcophosphamide:NAD+ oxidoreductase (EC 1.1.1.1), encoded by Rectum_out_p_ctg_gfa_seq_fa_len_linear_f_172531_174447 or Rectum_out_p_ctg_gfa_seq_fa_len_linear_f_903192_902044. KEGG R08281; MetaNetX MNXR111836.
- NAD + 2-Phenyl-1,3-propanediol monocarbamate <=> H+ + NADH + 3-Carbamoyl-2-phenylpropionaldehyde in the cytosol. 2-phenyl-1,3-propanediol monocarbamate:NAD+ oxidoreductase (EC 1.1.1.1), encoded by Rectum_out_p_ctg_gfa_seq_fa_len_linear_f_172531_174447 or Rectum_out_p_ctg_gfa_seq_fa_len_linear_f_903192_902044. KEGG R08306; MetaNetX MNXR111858.
- NAD + 4-Hydroxy-5-phenyltetrahydro-1,3-oxazin-2-one <=> H+ + NADH + 5-Phenyl-1,3-oxazinane-2,4-dione in the cytosol. 4-hydroxy-5-phenyltetrahydro-1,3-oxazin-2-one:NAD+ oxidoreductase (EC 1.1.1.1), encoded by Rectum_out_p_ctg_gfa_seq_fa_len_linear_f_172531_174447 or Rectum_out_p_ctg_gfa_seq_fa_len_linear_f_903192_902044. KEGG R08310; MetaNetX MNXR111862.
- NAD + trans-3-Chloro-2-propene-1-ol <=> H+ + NADH + 3-Chloroallyl aldehyde in the cytosol. trans-3-Chloro-2-propene-1-ol:NAD+ oxidoreductase (EC 1.1.1.1), encoded by Rectum_out_p_ctg_gfa_seq_fa_len_linear_f_172531_174447 or Rectum_out_p_ctg_gfa_seq_fa_len_linear_f_903192_902044. KEGG R05233; MetaNetX MNXR109409.
- NAD + cis-3-Chloro-2-propene-1-ol <=> H+ + NADH + cis-3-Chloroallyl aldehyde in the cytosol. cis-3-Chloro-2-propene-1-ol:NAD+ oxidoreductase (EC 1.1.1.1), encoded by Rectum_out_p_ctg_gfa_seq_fa_len_linear_f_172531_174447 or Rectum_out_p_ctg_gfa_seq_fa_len_linear_f_903192_902044. KEGG R05234; MetaNetX MNXR109410.

Genes: Rectum_out_p_ctg_gfa_seq_fa_len_linear_f_172531_174447, Rectum_out_p_ctg_gfa_seq_fa_len_linear_f_903192_902044